AGORA 1.03 Eggerthella sp. 1_3_56FAA: Pyrimidine catabolism
Organism: Eggerthella sp. 1_3_56FAA
6 reactions and 2 genes.

- dUTP + H2O -> dUMP + H+ + Diphosphate in the cytosol. DUTP Diphosphatase (EC 3.6.1.-, 3.6.1.23, 3.6.1.9), encoded by 665943.3.peg.2906.
- dUMP + H2O -> Deoxyuridine + phosphate in the cytosol. 5-Nucleotidase (dUMP) (EC 3.1.3.5, 3.1.3.89), encoded by 665943.3.peg.1504.
- H2O + UMP -> phosphate + Uridine in the cytosol. 5-Nucleotidase (UMP) (EC 3.1.3.5), encoded by 665943.3.peg.1504.
- dCMP + H2O -> Deoxycytidine + phosphate in the cytosol. 5-Nucleotidase (dCMP) (EC 3.1.3.5, 3.1.3.89), encoded by 665943.3.peg.1504.
- CMP + H2O -> Cytidine + phosphate in the cytosol. 5-Nucleotidase (CMP) (EC 3.1.3.5, 3.1.3.91), encoded by 665943.3.peg.1504.
- dTMP + H2O -> phosphate + Thymidine in the cytosol. 5-Nucleotidase (dTMP) (EC 3.1.3.35, 3.1.3.5, 3.1.3.89), encoded by 665943.3.peg.1504.

Genes: 665943.3.peg.2906, 665943.3.peg.1504